EMBL GEMs Leuconostoc pseudomesenteroides PS12: Glycerophospholipid metabolism
Organism: Leuconostoc pseudomesenteroides PS12
51 reactions and 9 genes.
The model file names no subsystems; reactions are grouped by the subsystem or pathway that their identifiers have in BiGG, VMH, KEGG or MetaCyc, so a group may be only a fragment of its pathway.

- 1,2-Diacyl-sn-glycerol (ditetradec-7-enoyl, n-C14:1) + ATP -> ADP + H+ + 1,2-ditetradec-7-enoyl-sn-glycerol 3-phosphate in the cytosol. Diacylglycerol kinase (n-C14:1), encoded by I6H60_RS08040 [WP_004910532_1] or WP_004913133.1.
- 1,2-Diacyl-sn-glycerol (dihexadecanoyl, n-C16:0) + ATP -> ADP + H+ + 1,2-dihexadecanoyl-sn-glycerol 3-phosphate in the cytosol. Diacylglycerol kinase (n-C16:0) (EC 2.7.1.107), encoded by I6H60_RS08040 [WP_004910532_1] or WP_004913133.1.
- CTP + H+ + 1,2-dihexadecanoyl-sn-glycerol 3-phosphate -> CDP-1,2-dihexadecanoylglycerol + Diphosphate in the cytosol. CDP-diacylglycerol synthetase (n-C16:0) (EC 2.7.7.41), encoded by WP_004910541.1.
- CDP-1,2-dihexadecanoylglycerol + Myo-Inositol -> CMP + H+ + Phosphatidyl 1D myo inositol in the cytosol. CDPPT160, no gene assigned.
- CDP-1,2-dihexadecanoylglycerol + L-Serine -> CMP + H+ + Phosphatidylserine (dihexadecanoyl, n-C16:0) in the cytosol. Phosphatidylserine syntase (n-C16:0) (EC 2.7.8.8), no gene assigned.
- H+ + Phosphatidylserine (dihexadecanoyl, n-C16:0) -> CO2 + Phosphatidylethanolamine (dihexadecanoyl, n-C16:0) in the cytosol. Phosphatidylserine decarboxylase (n-C16:0) (EC 4.1.1.65), no gene assigned.
- 1,2-Diacyl-sn-glycerol (dioctadecanoyl, n-C18:0) + ATP -> ADP + H+ + 1,2-dioctadecanoyl-sn-glycerol 3-phosphate in the cytosol. Diacylglycerol kinase (n-C18:0), encoded by I6H60_RS08040 [WP_004910532_1] or WP_004913133.1.
- CTP + H+ + 1,2-dioctadecanoyl-sn-glycerol 3-phosphate -> CDP-1,2-dioctadecanoylglycerol + Diphosphate in the cytosol. CDP-diacylglycerol synthetase (n-C18:0) (EC 2.7.7.41), encoded by WP_004910541.1.
- CDP-1,2-dioctadecanoylglycerol + L-Serine -> CMP + H+ + Phosphatidylserine (dioctadecanoyl, n-C18:0) in the cytosol. Phosphatidylserine syntase (n-C18:0) (EC 2.7.8.8), no gene assigned.
- H+ + Phosphatidylserine (dioctadecanoyl, n-C18:0) -> CO2 + Phosphatidylethanolamine (dioctadecanoyl, n-C18:0) in the cytosol. Phosphatidylserine decarboxylase (n-C18:0) (EC 4.1.1.65), no gene assigned.
- 2-Acyl-sn-glycero-3-phosphoethanolamine (n-C12:0) + H2O -> Dodecanoate (n-C12:0) + Sn-Glycero-3-phosphoethanolamine + H+ in the cytosol. Lysophospholipase L2 (2-acylglycerophosphoethanolamine, n-C12:0), encoded by WP_004914878.1.
- Sn-Glycero-3-phosphoethanolamine + H2O -> Ethanolamine + Glycerol 3-phosphate + H+ in the cytosol. Glycerophosphodiester phosphodiesterase (Glycerophosphoethanolamine) (EC 3.1.4.46), encoded by WP_004913540.1 or WP_036068065.1.
- Dodecanoyl-ACP (n-C12:0ACP) + Glycerol 3-phosphate -> 1-dodecanoyl-sn-glycerol 3-phosphate + Acyl carrier protein in the cytosol. Glycerol-3-phosphate acyltransferase (C12:0) (EC 2.3.1.15), encoded by WP_004915422.1.
- 1-dodecanoyl-sn-glycerol 3-phosphate + Dodecanoyl-ACP (n-C12:0ACP) -> Acyl carrier protein + 1,2-didodecanoyl-sn-glycerol 3-phosphate in the cytosol. 1-tetradecanoyl-sn-glycerol 3-phosphate O-acyltransferase (n-C12:0) (EC 2.3.1.51), no gene assigned.
- CTP + H+ + 1,2-didodecanoyl-sn-glycerol 3-phosphate -> CDP-1,2-didodecanoylglycerol + Diphosphate in the cytosol. CDP-diacylglycerol synthetase (n-C12:0) (EC 2.7.7.41), encoded by WP_004910541.1.
- CDP-1,2-didodecanoylglycerol + L-Serine -> CMP + H+ + Phosphatidylserine (didodecanoyl, n-C12:0) in the cytosol. Phosphatidylserine syntase (n-C12:0) (EC 2.7.8.8), no gene assigned.
- H+ + Phosphatidylserine (didodecanoyl, n-C12:0) -> CO2 + Phosphatidylethanolamine (didodecanoyl, n-C12:0) in the cytosol. Phosphatidylserine decarboxylase (n-C12:0) (EC 4.1.1.65), no gene assigned.
- Glycerol 3-phosphate + Myristoyl-ACP (n-C14:0ACP) -> 1-tetradecanoyl-sn-glycerol 3-phosphate + Acyl carrier protein in the cytosol. Glycerol-3-phosphate acyltransferase (C14:0) (EC 2.3.1.15), encoded by WP_004915422.1.
- 1-tetradecanoyl-sn-glycerol 3-phosphate + Myristoyl-ACP (n-C14:0ACP) -> Acyl carrier protein + 1,2-ditetradecanoyl-sn-glycerol 3-phosphate in the cytosol. 1-tetradecanoyl-sn-glycerol 3-phosphate O-acyltransferase (n-C14:0) (EC 2.3.1.51), no gene assigned.
- CTP + H+ + 1,2-ditetradecanoyl-sn-glycerol 3-phosphate -> CDP-1,2-ditetradecanoylglycerol + Diphosphate in the cytosol. CDP-diacylglycerol synthetase (n-C14:0) (EC 2.7.7.41), encoded by WP_004910541.1.
- CDP-1,2-ditetradecanoylglycerol + L-Serine -> CMP + H+ + Phosphatidylserine (ditetradecanoyl, n-C14:0) in the cytosol. Phosphatidylserine syntase (n-C14:0), no gene assigned.
- H+ + Phosphatidylserine (ditetradecanoyl, n-C14:0) -> CO2 + Phosphatidylethanolamine (ditetradecanoyl, n-C14:0) in the cytosol. Phosphatidylserine decarboxylase (n-C14:0), no gene assigned.
- Glycerol 3-phosphate + Palmitoyl-ACP (n-C16:0ACP) -> 1-hexadecanoyl-sn-glycerol 3-phosphate + Acyl carrier protein in the cytosol. Glycerol-3-phosphate acyltransferase (C16:0) (EC 2.3.1.15), encoded by WP_004910875.1 or WP_004915422.1.
- 1-hexadecanoyl-sn-glycerol 3-phosphate + Palmitoyl-ACP (n-C16:0ACP) -> Acyl carrier protein + 1,2-dihexadecanoyl-sn-glycerol 3-phosphate in the cytosol. 1-hexadecanoyl-sn-glycerol 3-phosphate O-acyltransferase (n-C16:0) (EC 2.3.1.51), no gene assigned.
- Glycerol 3-phosphate + Cis-hexadec-9-enoyl-[acyl-carrier protein] (n-C16:1) -> 1-hexadec-9-enoyl-sn-glycerol 3-phosphate + Acyl carrier protein in the cytosol. Glycerol-3-phosphate acyltransferase (C16:1) (EC 2.3.1.15), encoded by WP_004910875.1 or WP_004915422.1.
- 1-hexadec-9-enoyl-sn-glycerol 3-phosphate + Cis-hexadec-9-enoyl-[acyl-carrier protein] (n-C16:1) -> Acyl carrier protein + 1,2-dihexadec-9-enoyl-sn-glycerol 3-phosphate in the cytosol. 1-hexadec-7-enoyl-sn-glycerol 3-phosphate O-acyltransferase (n-C16:1) (EC 2.3.1.51), no gene assigned.
- CTP + H+ + 1,2-dihexadec-9-enoyl-sn-glycerol 3-phosphate -> CDP-1,2-dihexadec-9-enoylglycerol + Diphosphate in the cytosol. CDP-diacylglycerol synthetase (n-C16:1) (EC 2.7.7.41), encoded by WP_004910541.1.
- CDP-1,2-dihexadec-9-enoylglycerol + L-Serine -> CMP + H+ + Phosphatidylserine (dihexadec-9-enoyl, n-C16:1) in the cytosol. Phosphatidylserine syntase (n-C16:1) (EC 2.7.8.8), no gene assigned.
- H+ + Phosphatidylserine (dihexadec-9-enoyl, n-C16:1) -> CO2 + Phosphatidylethanolamine (dihexadec-9enoyl, n-C16:1) in the cytosol. Phosphatidylserine decarboxylase (n-C16:1) (EC 4.1.1.65), no gene assigned.
- Glycerol 3-phosphate + Octadecanoyl-ACP (n-C18:0ACP) -> 1-octadecanoyl-sn-glycerol 3-phosphate + Acyl carrier protein in the cytosol. Glycerol-3-phosphate acyltransferase (C18:0) (EC 2.3.1.15), encoded by WP_004910875.1 or WP_004915422.1.
- 1-octadecanoyl-sn-glycerol 3-phosphate + Octadecanoyl-ACP (n-C18:0ACP) -> Acyl carrier protein + 1,2-dioctadecanoyl-sn-glycerol 3-phosphate in the cytosol. 1-octadecanoyl-sn-glycerol 3-phosphate O-acyltransferase (n-C18:0) (EC 2.3.1.51), no gene assigned.
- Glycerol 3-phosphate + Cis-octadec-11-enoyl-[acyl-carrier protein] (n-C18:1) -> 1-octadec-11-enoyl-sn-glycerol 3-phosphate + Acyl carrier protein in the cytosol. Glycerol-3-phosphate acyltransferase (C18:1) (EC 2.3.1.15), encoded by WP_004910875.1 or WP_004915422.1.
- 1-octadec-11-enoyl-sn-glycerol 3-phosphate + Cis-octadec-11-enoyl-[acyl-carrier protein] (n-C18:1) -> Acyl carrier protein + 1,2-dioctadec-11-enoyl-sn-glycerol 3-phosphate in the cytosol. 1-octadec-7-enoyl-sn-glycerol 3-phosphate O-acyltransferase (n-C18:1) (EC 2.3.1.51), no gene assigned.
- CTP + H+ + 1,2-dioctadec-11-enoyl-sn-glycerol 3-phosphate -> CDP-1,2-dioctadec-11-enoylglycerol + Diphosphate in the cytosol. CDP-diacylglycerol synthetase (n-C18:1) (EC 2.7.7.41), encoded by WP_004910541.1.
- CDP-1,2-dioctadec-11-enoylglycerol + L-Serine -> CMP + H+ + Phosphatidylserine (dioctadec-11-enoyl, n-C18:1) in the cytosol. Phosphatidylserine syntase (n-C18:1) (EC 2.7.8.8), no gene assigned.
- H+ + Phosphatidylserine (dioctadec-11-enoyl, n-C18:1) -> CO2 + Phosphatidylethanolamine (dioctadec-11-enoyl, n-C18:1) in the cytosol. Phosphatidylserine decarboxylase (n-C18:1) (EC 4.1.1.65), no gene assigned.
- Glycerol 3-phosphate + Nicotinamide adenine dinucleotide <-> Dihydroxyacetone phosphate + H+ + Nicotinamide adenine dinucleotide - reduced in the cytosol. Glycerol-3-phosphate dehydrogenase (NAD) (EC 1.1.1.94), encoded by WP_004913295.1.
- 2-Acyl-sn-glycero-3-phosphoethanolamine (n-C14:0) + H2O -> Sn-Glycero-3-phosphoethanolamine + H+ + Tetradecanoate (n-C14:0) in the cytosol. Lysophospholipase L2 (2-acylglycerophosphoethanolamine, n-C14:0), encoded by WP_004914878.1.
- 2-Acyl-sn-glycero-3-phosphoethanolamine (n-C16:0) + H2O -> Sn-Glycero-3-phosphoethanolamine + H+ + Hexadecanoate (n-C16:0) in the cytosol. Lysophospholipase L2 (2-acylglycerophosphoethanolamine, n-C16:0) (EC 3.1.1.5), encoded by WP_004914878.1.
- 2-Acyl-sn-glycero-3-phosphoethanolamine (n-C16:1) + H2O -> Sn-Glycero-3-phosphoethanolamine + H+ + Hexadecenoate (n-C16:1) in the cytosol. Lysophospholipase L2 (2-acylglycerophosphoethanolamine, n-C16:1), encoded by WP_004914878.1.
- 2-Acyl-sn-glycero-3-phosphoethanolamine (n-C18:0) + H2O -> Sn-Glycero-3-phosphoethanolamine + H+ + Octadecanoate (n-C18:0) in the cytosol. Lysophospholipase L2 (2-acylglycerophosphoethanolamine, n-C18:0) (EC 3.1.1.5), encoded by WP_004914878.1.
- 2-Acyl-sn-glycero-3-phosphoethanolamine (n-C18:1) + H2O -> Sn-Glycero-3-phosphoethanolamine + H+ + Octadecenoate (n-C18:1) in the cytosol. Lysophospholipase L2 (2-acylglycerophosphoethanolamine, n-C18:1), encoded by WP_004914878.1.
- H2O + 1,2-ditetradec-7-enoyl-sn-glycerol 3-phosphate -> 1,2-Diacyl-sn-glycerol (ditetradec-7-enoyl, n-C14:1) + Phosphate in the periplasm. Phosphatidate phosphatase (periplasmic, n-C14:1), no gene assigned.
- H2O + 1,2-dioctadecanoyl-sn-glycerol 3-phosphate -> 1,2-Diacyl-sn-glycerol (dioctadecanoyl, n-C18:0) + Phosphate in the periplasm. Phosphatidate phosphatase (periplasmic, n-C18:0), no gene assigned.
- H2O + Phosphatidylethanolamine (didodecanoyl, n-C12:0) -> 2-Acyl-sn-glycero-3-phosphoethanolamine (n-C12:0) + Dodecanoate (n-C12:0) + H+ in the periplasm. Phospholipase A1 (phosphatidylethanolamine, n-C12:0) (periplasm), no gene assigned.
- H2O + Phosphatidylethanolamine (ditetradecanoyl, n-C14:0) -> 2-Acyl-sn-glycero-3-phosphoethanolamine (n-C14:0) + H+ + Tetradecanoate (n-C14:0) in the periplasm. Phospholipase A1 (phosphatidylethanolamine, n-C14:0) (periplasm), no gene assigned.
- H2O + Phosphatidylethanolamine (dihexadecanoyl, n-C16:0) -> 2-Acyl-sn-glycero-3-phosphoethanolamine (n-C16:0) + H+ + Hexadecanoate (n-C16:0) in the periplasm. Phospholipase A1 (phosphatidylethanolamine, n-C16:0) (periplasm) (EC 3.1.1.32), no gene assigned.
- H2O + Phosphatidylethanolamine (dihexadec-9enoyl, n-C16:1) -> 2-Acyl-sn-glycero-3-phosphoethanolamine (n-C16:1) + H+ + Hexadecenoate (n-C16:1) in the periplasm. Phospholipase A1 (phosphatidylethanolamine, n-C16:1) (periplasm), no gene assigned.
- H2O + Phosphatidylethanolamine (dioctadecanoyl, n-C18:0) -> 2-Acyl-sn-glycero-3-phosphoethanolamine (n-C18:0) + H+ + Octadecanoate (n-C18:0) in the periplasm. Phospholipase A1 (phosphatidylethanolamine, n-C18:0) (periplasm) (EC 3.1.1.32), no gene assigned.
- H2O + Phosphatidylethanolamine (dioctadec-11-enoyl, n-C18:1) -> 2-Acyl-sn-glycero-3-phosphoethanolamine (n-C18:1) + H+ + Octadecenoate (n-C18:1) in the periplasm. Phospholipase A1 (phosphatidylethanolamine, n-C18:1) (periplasm), no gene assigned.
- 5 H+ + 3 Nicotinamide adenine dinucleotide - reduced + Sulfite -> 3 H2O + Hydrogen sulfide + 3 Nicotinamide adenine dinucleotide in the cytosol. Sulfite reductase, no gene assigned.